Terpenoid backbone biosynthesis in Enterococcus faecalis 12107
Subsystem of AGORA2 Enterococcus faecalis 12107, a genome-scale metabolic model of Enterococcus faecalis 12107, version 2.01. It holds 12 reactions and 5 genes.

1. 1-deoxy-D-xylulose 5-phosphate synthase, EC 4.1.3.37
   Glyceraldehyde 3-phosphate + H+ + Pyruvate -> CO2 + 1-deoxy-D-xylulose 5-phosphate  (cytosol)

2. 1-deoxy-D-xylulose reductoisomerase, EC 1.1.1.267
   1-deoxy-D-xylulose 5-phosphate + H+ + NADPH -> 2-C-methyl-D-erythritol 4-phosphate + NADP+  (cytosol)

3. 2-C-methyl-D-erythritol 4-phosphate cytidylyltransferase, EC 2.7.7.60
   2-C-methyl-D-erythritol 4-phosphate + CTP + H+ -> 4-(cytidine 5-diphospho)-2-C-methyl-D-erythritol + Diphosphate  (cytosol)

4. 4-(cytidine 5-diphospho)-2-C-methyl-D-erythritol kinase, EC 2.7.1.148
   4-(cytidine 5-diphospho)-2-C-methyl-D-erythritol + ATP -> 2-phospho-4-(cytidine 5-diphospho)-2-C-methyl-D-erythritol + ADP + H+  (cytosol)
   Genes: UMM_RS03870

5. 2-C-methyl-D-erythritol 2,4-cyclodiphosphate synthase, EC 4.6.1.12
   2-phospho-4-(cytidine 5-diphospho)-2-C-methyl-D-erythritol -> 2-C-methyl-D-erythritol 2,4-cyclodiphosphate + CMP  (cytosol)
   Genes: UMM_RS03825

6. 2C-methyl-D-erythritol 2,4 cyclodiphosphate dehydratase, EC 1.17.7.1
   2-C-methyl-D-erythritol 2,4-cyclodiphosphate + NADH -> 1-hydroxy-2-methyl-2-(E)-butenyl 4-diphosphate + H2O + NAD+  (cytosol)

7. 1-hydroxy-2-methyl-2-(E)-butenyl 4-diphosphate reductase (dmpp), EC 1.17.1.2
   1-hydroxy-2-methyl-2-(E)-butenyl 4-diphosphate + H+ + NADH -> Dimethylallyl diphosphate + H2O + NAD+  (cytosol)

8. geranylgeranyltranstransferase, EC 2.5.1.81
   2-trans,6-trans,10-trans-geranylgeranyl diphosphate(3-) + Isopentenyl diphosphate -> all-trans-Pentaprenyl diphosphate + Diphosphate  (cytosol)
   Genes: (UMM_RS12250 or UMM_RS16765) or UMM_RS16760

9. trans-pentaprenyltranstransferase, EC 2.5.1.90
   Isopentenyl diphosphate + all-trans-Pentaprenyl diphosphate -> all-trans-Hexaprenyl diphosphate + Diphosphate  (cytosol)
   Genes: (UMM_RS12250 or UMM_RS16765) or UMM_RS16760

10. trans-hexaprenyltranstransferase, EC 2.5.1.30
   all-trans-Hexaprenyl diphosphate + Isopentenyl diphosphate -> all-trans-Heptaprenyl diphosphate + Diphosphate  (cytosol)
   Genes: (UMM_RS12250 or UMM_RS16765) and UMM_RS16760

11. all-trans-Heptaprenyltransferase, EC 2.5.1.90
   all-trans-Heptaprenyl diphosphate + Isopentenyl diphosphate -> all-trans-Octaprenyl diphosphate + Diphosphate  (cytosol)

12. prenyl transferase, EC 2.5.1.30
   Farnesyl diphosphate + 4 Isopentenyl diphosphate -> all-trans-Heptaprenyl diphosphate + 4 Diphosphate  (cytosol)

Genes: UMM_RS03870, UMM_RS12250, UMM_RS16765, UMM_RS16760, UMM_RS03825